PWY3O-1743 in an organism or community that the file does not name
Subsystem of filtered-Reactions.tbl (DriesClose/Validation-PaRMMoSaHN), a genome-scale metabolic model of an organism or community that the file does not name. It holds 3 reactions and 2 genes.

reaction | equation | compartment | EC | gene rule | PMID
rxn00975_c0: ATP:D-mannose 6-phosphotransferase | ATP + D-Mannose → H+ + ADP + D-mannose-6-phosphate | cytosol | 2.7.1.7 | MAHDIM_11645 | -
rxn00559_c0: D-mannose-6-phosphate aldose-ketose-isomerase | D-mannose-6-phosphate ⇌ D-fructose-6-phosphate | cytosol | 5.3.1.8 | MAHDIM_04595 | -
rxn15270_c0: D-mannose-6-phosphate aldose-ketose-isomerase | D-mannose-6-phosphate ⇌ 6-O-phosphonato-beta-D-fructofuranose | cytosol | 5.3.1.8 | MAHDIM_04595 | -